One subsystem of Generated by getModelFromHomology using iCre (pramotec/GSMN_chlamy), a genome-scale metabolic model of an organism or community that the file does not name: 32 reactions and 39 genes.

- 10-Formyltetrahydrofolate [cytosol] ⇌ 10-Formyltetrahydrofolate [glyoxysome]. 10-Formyltetrahydrofolate glyoxysomal transport via diffusion, no gene assigned. additional rxns from iCre1355 model
- 2-Phosphoglycolate [glyoxysome] ⇌ 2-Phosphoglycolate [cytosol]. 2-Phosphoglycolate transport via passive diffusion, glyoxysomal, no gene assigned. additional rxns from iCre1355 model
- 3-Phospho-D-glycerate [glyoxysome] ⇌ 3-Phospho-D-glycerate [cytosol]. 3-Phospho-D-glycerate transport, glycosome to cytosol, no gene assigned. additional rxns from iCre1355 model
- Acetoacetate [cytosol] ⇌ Acetoacetate [glyoxysome]. Acetoacetate transport via diffusion, glyoxysome, no gene assigned. additional rxns from iCre1355 model
- Acetaldehyde [cytosol] ⇌ Acetaldehyde [glyoxysome]. acetaldehyde transport via diffusion, glyoxysome, no gene assigned. additional rxns from iCre1355 model
- Acetyl-CoA [cytosol] + CoA [glyoxysome] ⇌ Acetyl-CoA [glyoxysome] + CoA [cytosol]. Acetyl-CoA:CoA antiporter, glyoxysomal, encoded by g13791.t1 or g7708.t1. Included by getModelFromHomology
- L-Alanine [cytosol] + Sodium [cytosol] ⇌ L-Alanine [glyoxysome] + Sodium [glyoxysome]. Neutral amino acid transporter (ala-L), glyoxysomal, encoded by g1064.t1. Included by getModelFromHomology
- L-Alanine [cytosol] + H+ [cytosol] ⇌ L-Alanine [glyoxysome] + H+ [glyoxysome]. Amino acid transporter (ala-L), glyoxysomal, encoded by g5849.t1 or g10194.t1 or g5849.t1 or g13671.t1. Included by getModelFromHomology
- L-Asparagine [cytosol] + H+ [cytosol] ⇌ L-Asparagine [glyoxysome] + 2 H+ [glyoxysome]. Asparagine/H+ symporter, glyoxysomal, encoded by g8858.t1. Included by getModelFromHomology
- L-Aspartate [glyoxysome] + H+ [glyoxysome] ⇌ L-Aspartate [cytosol] + H+ [cytosol]. Amino acid transporter (asp-L), glyoxysomal, encoded by g2356.t1. Included by getModelFromHomology
- Citrate [cytosol] ⇌ Citrate [glyoxysome]. citrate transport, glyoxysome, no gene assigned. additional rxns from iCre1355 model
- CO2 [cytosol] ⇌ CO2 [glyoxysome]. CO2 peroxisomal transport, no gene assigned. additional rxns from iCre1355 model
- CoA [cytosol] + H+ [cytosol] ⇌ CoA [glyoxysome] + H+ [glyoxysome]. CoA transport, glyxosyome, no gene assigned. additional rxns from iCre1355 model
- Ethanol [cytosol] ⇌ Ethanol [glyoxysome]. ethanol transport via diffusion, glyoxysome, no gene assigned. additional rxns from iCre1355 model
- ATP [cytosol] + H2O [cytosol] + Palmitoyl-CoA (n-C16:0CoA) [cytosol] → ADP [cytosol] + H+ [cytosol] + Phosphate [cytosol] + Palmitoyl-CoA (n-C16:0CoA) [glyoxysome]. fatty acyl-CoA peroxisomal transport via ABC system (16:0), encoded by g12958.t1 or g16343.t1 or g9926.t1 or g12958.t1 or g16343.t1 or g9926.t1 or g12958.t1 or g16343.t1 or g9926.t1. Included by getModelFromHomology
- ATP [cytosol] + Butanoyl-CoA [glyoxysome] + H2O [cytosol] → ADP [cytosol] + Butanoyl-CoA [cytosol] + H+ [cytosol] + Phosphate [cytosol]. fatty acyl-CoA peroxisomal transport via ABC system (4:0), no gene assigned. additional rxns from iCre1355 model
- FADH2 [cytosol] ⇌ FADH2 [glyoxysome]. FADH2 transport, glyoxysome, no gene assigned. additional rxns from iCre1355 model
- FAD [cytosol] ⇌ FAD [glyoxysome]. FAD transport by free diffusion, glyoxysome, no gene assigned. additional rxns from iCre1355 model
- Formate [glyoxysome] + H+ [glyoxysome] → Formate [cytosol] + H+ [cytosol]. formate transport out via proton symport, glyoxysomal, encoded by g8391.t1 or g9727.t1 or g8391.t1 or g9727.t1 or g11640.t1 or g16582.t1 or g8391.t1. Included by getModelFromHomology
- Glyoxylate [cytosol] ⇌ Glyoxylate [glyoxysome]. glyoxylate transport, peroxisomal, no gene assigned. additional rxns from iCre1355 model
- Glycolate [cytosol] ⇌ Glycolate [glyoxysome]. glycolate transport, glyoxysome, no gene assigned. additional rxns from iCre1355 model
- Glycine [cytosol] + H+ [cytosol] ⇌ Glycine [glyoxysome] + H+ [glyoxysome]. Amino acid transporter (gly), glyoxysomal, encoded by g5849.t1 or g10194.t1 or g5849.t1 or g13671.t1. Included by getModelFromHomology
- Hydrogen peroxide [cytosol] ⇌ Hydrogen peroxide [glyoxysome]. hydrogen peroxide transport via diffusion, glyoxysome, no gene assigned. additional rxns from iCre1355 model
- H2O [cytosol] ⇌ H2O [glyoxysome]. H2O transport, peroxisomal, encoded by g3107.t1 or g2140.t1. Included by getModelFromHomology
- 5,10-Methenyltetrahydrofolate [cytosol] ⇌ H+ [glyoxysome] + 5,10-Methenyltetrahydrofolate [glyoxysome]. 5,10-Methenyltetrahydrofolate uptake carrier, glyoxysome, encoded by g10597.t1 or g13153.t1 or g13269.t1 or g2010.t1 or g3778.t1. Included by getModelFromHomology
- H+ [cytosol] + NADH [cytosol] ⇌ H+ [glyoxysome] + NADH [glyoxysome]. NADH transport, glyoxysome, no gene assigned. additional rxns from iCre1355 model
- NADPH [cytosol] ⇌ NADPH [glyoxysome]. NADPH transport, glyoxysome, no gene assigned. additional rxns from iCre1355 model
- NADP+ [cytosol] ⇌ NADP+ [glyoxysome]. NADP transport, glyoxysome, no gene assigned. additional rxns from iCre1355 model
- NAD+ [glyoxysome] ⇌ NAD+ [cytosol]. nad transport, glycosomal, no gene assigned. additional rxns from iCre1355 model
- Ammonium [cytosol] ⇌ Ammonium [glyoxysome]. Ammonium transporter, glyoxysomal, encoded by g111.t1 or g16375.t1 or g17872.t1 or g3212.t1 or g5860.t1 or g6591.t1 or g6804.t1 or g11223.t1 or g17872.t1 or g7221.t1 or g111.t1 or g16375.t1 or g17131.t1 or g17872.t1 or g3212.t1 or g5860.t1 or g6591.t1 or g6804.t1 or g111.t1 or g16375.t1 or g17872.t1 or g3212.t1 or g5860.t1 or g6591.t1 or g6804.t1 or g111.t1 or g16375.t1 or g17872.t1 or g3212.t1 or g5860.t1 or g6591.t1 or g6804.t1 or g111.t1 or g16375.t1 or g17131.t1 or g17872.t1 or g3212.t1 or g5860.t1 or g6591.t1 or g6804.t1 or g9521.t1 or g111.t1 or g16375.t1 or g17872.t1 or g3212.t1 or g5860.t1 or g6591.t1 or g6804.t1 or g111.t1 or g15993.t1 or g16375.t1 or g17131.t1 or g17872.t1 or g3212.t1 or g5860.t1 or g6591.t1 or g6804.t1 or g11223.t1 or g7221.t1 or g11223.t1 or g7221.t1. Included by getModelFromHomology
- O2 [cytosol] ⇌ O2 [glyoxysome]. O2 transport glycosome, no gene assigned. additional rxns from iCre1355 model
- H+ [cytosol] + Phosphate [cytosol] ⇌ H+ [glyoxysome] + Phosphate [glyoxysome]. phosphate peroxisomal transport via proton symport, encoded by g12551.t1 or g3986.t1 or g4818.t1 or g5261.t1 or g5262.t1 or g12551.t1 or g3986.t1 or g4818.t1 or g5261.t1 or g5262.t1 or g12551.t1 or g3986.t1 or g4818.t1 or g5261.t1 or g5262.t1. Included by getModelFromHomology

Genes: g13791.t1, g7708.t1, g1064.t1, g5849.t1, g10194.t1, g13671.t1, g8858.t1, g2356.t1, g12958.t1, g16343.t1, g9926.t1, g8391.t1, g9727.t1, g11640.t1, g16582.t1, g3107.t1, g2140.t1, g10597.t1, g13153.t1, g13269.t1, g2010.t1, g3778.t1, g111.t1, g16375.t1, g17872.t1, g3212.t1, g5860.t1, g6591.t1, g6804.t1, g11223.t1, g7221.t1, g17131.t1, g9521.t1, g15993.t1, g12551.t1, g3986.t1, g4818.t1, g5261.t1, g5262.t1

Subsystem: Transport, glyoxysome